Path2Models BMID000000141460: Pantothenate and CoA biosynthesis
Organism: Methanobacterium sp. (strain SWAN-1)
13 reactions and 20 genes.
The model assigns no subsystems; reactions are grouped by the KEGG pathway of their KEGG reaction, so a group may be only a fragment of its pathway. Arrows are two-way because the pipeline did not curate directions.

reaction | equation | compartment | EC | gene rule | PMID
pyruvate:pyruvate acetaldehydetransferase (decarboxylating) | H(+) + 2 pyruvate <-> CO(2) + 2-acetyllactate | intracellular | 2.2.1.6, 4.1.3.18 | MSWAN_RS09055 [MSWAN_1836] or ilvN [MSWAN_2434] or MSWAN_RS12090 [MSWAN_2435] or MetaCyc_GHW8_2491_MONOMER or MetaCyc_GHW8_617_MONOMER or MetaCyc_GHW8_1870_MONOMER or MetaCyc_GHW8_2492_MONOMER | -
2,3-Dihydroxy-3-methylbutanoate:NADP+ oxidoreductase (isomerizing) | H(+) + 2-acetyllactate + NADPH <-> NADP(+) + 2,3-dihydroxy-3-methylbutanoate | intracellular | 1.1.1.86 | ilvC [MSWAN_2433] or MetaCyc_GHW8_2490_MONOMER | -
2,3-Dihydroxy-3-methylbutanoate hydro-lyase | 2,3-dihydroxy-3-methylbutanoate <-> H2O + 3-methyl-2-oxobutanoate | intracellular | 4.2.1.9 | ilvD [MSWAN_2440] or MetaCyc_GHW8_2497_MONOMER | -
L-Valine:2-oxoglutarate aminotransferase | 3-methyl-2-oxobutanoate + L-glutamate <-> L-valine zwitterion + 2-oxoglutarate | intracellular | 2.6.1.42, 2.6.1.6 | ilvE [MSWAN_2422] or MetaCyc_GHW8_2477_MONOMER | -
N-[(R)-4'-Phosphopantothenoyl]-L-cysteine carboxy-lyase | H(+) + N-[(R)-4-phosphonatopantothenoyl]-L-cysteinate <-> CO(2) + D-pantetheine 4'-phosphate | intracellular | 4.1.1.36 | coaBC [MSWAN_2125] or MetaCyc_GHW8_2172_MONOMER | -
L-aspartate 1-carboxy-lyase (beta-alanine-forming) | H(+) + L-aspartate(1-) <-> CO(2) + beta-alanine zwitterion | intracellular | 4.1.1.11, 4.1.1.15 | gad [MSWAN_0168] | -
(R)-4-phosphopantoate:beta-alanine ligase (AMP-forming) | H(+) + diphosphate(3-) + AMP + (R)-4'-phosphopantothenate <-> beta-alanine zwitterion + (R)-4-phosphonatopantoate + ATP | intracellular | 6.3.2.36 | MSWAN_RS05215 [MSWAN_1043] | -
ATP:(R)-pantoate 4-phosphotransferase | H(+) + (R)-4-phosphonatopantoate + ADP <-> ATP + (R)-pantoate | intracellular | 2.7.1.169 | MSWAN_RS02450 [MSWAN_0489] | -
ATP:pantetheine-4'-phosphate adenylyltransferase | H(+) + ATP + D-pantetheine 4'-phosphate <-> diphosphate(3-) + 3'-dephospho-CoA(2-) | intracellular | 2.7.7.3 | MSWAN_RS07595 [MSWAN_1529] or MetaCyc_GHW8_1560_MONOMER | -
Dephospho-CoA nucleotidohydrolase | H2O + 3'-dephospho-CoA(2-) <-> 2 H(+) + AMP + D-pantetheine 4'-phosphate | intracellular | 3.6.1.9 | MSWAN_RS07595 [MSWAN_1529] | -
ATP:dephospho-CoA 3'-phosphotransferase | H(+) + CoA + ADP <-> ATP + 3'-dephospho-CoA(2-) | intracellular | 2.7.1.24 | MetaCyc_GHW8_1560_MONOMER | -
(R)-4'-Phosphopantothenate:L-cysteine ligase | H(+) + diphosphate(3-) + AMP + N-[(R)-4-phosphonatopantothenoyl]-L-cysteinate <-> ATP + (R)-4'-phosphopantothenate + L-cysteine zwitterion | intracellular | 6.3.2.5 | coaBC [MSWAN_2125] | -
(R)-4'-Phosphopantothenate:L-cysteine ligase | (R)-4'-phosphopantothenate + L-cysteine zwitterion + CTP(3-) <-> H(+) + diphosphate(3-) + CMP + N-[(R)-4-phosphonatopantothenoyl]-L-cysteinate | intracellular | 6.3.2.5 | coaBC [MSWAN_2125] or MetaCyc_GHW8_2172_MONOMER | -

Genes: ilvE, MetaCyc_GHW8_2477_MONOMER, ilvD, MetaCyc_GHW8_2497_MONOMER, MSWAN_RS09055, ilvN, MSWAN_RS12090, MetaCyc_GHW8_2491_MONOMER, MetaCyc_GHW8_617_MONOMER, MetaCyc_GHW8_1870_MONOMER, MetaCyc_GHW8_2492_MONOMER, coaBC, MetaCyc_GHW8_2172_MONOMER, ilvC, MetaCyc_GHW8_2490_MONOMER, MSWAN_RS07595, MetaCyc_GHW8_1560_MONOMER, MSWAN_RS05215, MSWAN_RS02450, gad